A KEGG organism pathway
Organism: Peptacetobacter hiranonis (Prokaryotes > Bacteria > Clostridia > Peptacetobacter)
Derived from the reference map by orthology, which does not show that the pathway is active here.

Reaction sequence 1:
1) D-Fructose 6-phosphate => D-Glucosamine 6-phosphate. L-Glutamine + D-Fructose 6-phosphate <=> L-Glutamate + D-Glucosamine 6-phosphate (R00768, EC 2.6.1.16). Catalysed by glutamine---fructose-6-phosphate transaminase (isomerizing): glmS (KGNDJEFE_00340).
2) D-Glucosamine 6-phosphate => alpha-D-Glucosamine 1-phosphate. alpha-D-Glucosamine 1-phosphate <=> D-Glucosamine 6-phosphate (R02060, EC 5.4.2.10). Catalysed by phosphoglucosamine mutase: glmM (KGNDJEFE_00339).
3) alpha-D-Glucosamine 1-phosphate => N-Acetyl-alpha-D-glucosamine 1-phosphate. Acetyl-CoA + alpha-D-Glucosamine 1-phosphate <=> CoA + N-Acetyl-alpha-D-glucosamine 1-phosphate (R05332, EC 2.3.1.157). Catalysed by bifunctional UDP-N-acetylglucosamine pyrophosphorylase / glucosamine-1-phosphate N-acetyltransferase: glmU (KGNDJEFE_02316).
4) N-Acetyl-alpha-D-glucosamine 1-phosphate => UDP-N-acetyl-alpha-D-glucosamine. UTP + N-Acetyl-alpha-D-glucosamine 1-phosphate <=> Diphosphate + UDP-N-acetyl-alpha-D-glucosamine (R00416, EC 2.7.7.23). Catalysed by bifunctional UDP-N-acetylglucosamine pyrophosphorylase / glucosamine-1-phosphate N-acetyltransferase: glmU.
5) UDP-N-acetyl-alpha-D-glucosamine => UDP-N-acetyl-3-(1-carboxyvinyl)-D-glucosamine. Phosphoenolpyruvate + UDP-N-acetyl-alpha-D-glucosamine <=> UDP-N-acetyl-3-(1-carboxyvinyl)-D-glucosamine + Orthophosphate (R00660, EC 2.5.1.7). Catalysed by UDP-N-acetylglucosamine 1-carboxyvinyltransferase: murAA (KGNDJEFE_00346).
6) UDP-N-acetyl-3-(1-carboxyvinyl)-D-glucosamine => UDP-N-acetylmuramate. UDP-N-acetylmuramate + NAD+ <=> UDP-N-acetyl-3-(1-carboxyvinyl)-D-glucosamine + NADH + H+ (R03191, EC 1.3.1.98). Catalysed by UDP-N-acetylmuramate dehydrogenase: murB (KGNDJEFE_00452). Alternatively: UDP-N-acetylmuramate + NADP+ <=> UDP-N-acetyl-3-(1-carboxyvinyl)-D-glucosamine + NADPH + H+ (R03192, EC 1.3.1.98). Catalysed by UDP-N-acetylmuramate dehydrogenase: murB.

Reaction sequence 2 (genes listed for only part of it):
1) alpha-D-Glucose => alpha-D-Glucose 6-phosphate. Reaction R01786 or R02189. No gene is listed for this step.
2) alpha-D-Glucose 6-phosphate => D-Glucose 1-phosphate. D-Glucose 1-phosphate <=> alpha-D-Glucose 6-phosphate (R00959, EC 5.4.2.2). Catalysed by phosphoglucomutase: pgcA (KGNDJEFE_00740).
3) D-Glucose 1-phosphate => UDP-glucose. UTP + D-Glucose 1-phosphate <=> Diphosphate + UDP-glucose (R00289, EC 2.7.7.9). Catalysed by UTP--glucose-1-phosphate uridylyltransferase: gtaB (KGNDJEFE_02302).

Further reactions:
D-Fructose 6-phosphate <=> D-Mannose 6-phosphate. D-Mannose 6-phosphate <=> D-Fructose 6-phosphate (R00772, EC 5.3.1.8). Catalysed by mannose-6-phosphate isomerase: manA_1 (KGNDJEFE_01446), manA_2 (KGNDJEFE_02325).
dTDP-4-dehydro-beta-L-rhamnose => dTDP-L-rhamnose. dTDP-L-rhamnose + NADP+ <=> dTDP-4-dehydro-beta-L-rhamnose + NADPH + H+ (R02777, EC 1.1.1.133). Catalysed by dTDP-4-dehydrorhamnose reductase: rfbD (KGNDJEFE_01445).
UDP-glucose => UDP-glucuronate. UDP-glucose + H2O + 2 NAD+ <=> UDP-glucuronate + 2 NADH + 2 H+ (R00286, EC 1.1.1.22). Catalysed by UDPglucose 6-dehydrogenase: ywqF (KGNDJEFE_00748).
alpha-D-Galactose 1-phosphate => UDP-alpha-D-galactose. UDP-glucose + alpha-D-Galactose 1-phosphate <=> D-Glucose 1-phosphate + UDP-alpha-D-galactose (R00955, EC 2.7.7.12). Catalysed by UDPglucose--hexose-1-phosphate uridylyltransferase: galT (KGNDJEFE_01468).
UDP-glucose <=> UDP-alpha-D-galactose (R00291, EC 5.1.3.2). Catalysed by UDP-glucose 4-epimerase: lnpD (KGNDJEFE_00802).
alpha-D-Glucose 6-phosphate <=> D-Fructose 6-phosphate (R13199, EC 5.3.1.9). Catalysed by glucose-6-phosphate isomerase: pgi (KGNDJEFE_01500).
D-Fructose => D-Fructose 6-phosphate. ATP + D-Fructose <=> ADP + D-Fructose 6-phosphate (R00760, EC 2.7.1.4). Catalysed by fructokinase: scrK (KGNDJEFE_00811).

Name of this pathway: Biosynthesis of nucleotide sugars - Peptacetobacter hiranonis
KEGG pathway phx01250
Class: Pathway map

Modules complete in this genome:
UDP-GlcNAc biosynthesis, prokaryotes, Fru-6P => UDP-GlcNAc (M00909)
UDP-MurNAc biosynthesis, Fru-6P => UDP-MurNAc (M00995)
